One subsystem of Pseudomonas_E_sp_S3_bc03_testmultiplegenomes (TheMEMOLab/SalmonMicrobialGenomeAtlas_SMGA), a genome-scale metabolic model of an organism or community that the file does not name: 3 reactions and 15 genes.
The model file names no subsystems; reactions are grouped by the subsystem or pathway that their identifiers have in BiGG, VMH, KEGG or MetaCyc, so a group may be only a fragment of its pathway.

- ATP + Glycerol => H+ + ADP + Glycerol 3-phosphate in the cytosol. ATP glycerol 3 phosphotransferase (EC 2.7.1.30), encoded by Pseudomonas_E_sp._S3_bc03__testmultiplegenomes.RAST.CDS.1939 or Pseudomonas_E_sp._S3_bc03__testmultiplegenomes.RAST.CDS.4064.
- NAD+ + Glycerol <=> H+ + NADH + D-Glyceraldehyde in the cytosol. Glycerol NAD plus oxidoreductase (EC 1.1.1.-, 1.1.1.1, 1.1.1.21), encoded by Pseudomonas_E_sp._S3_bc03__testmultiplegenomes.RAST.CDS.4618 or Pseudomonas_E_sp._S3_bc03__testmultiplegenomes.RAST.CDS.116 or Pseudomonas_E_sp._S3_bc03__testmultiplegenomes.RAST.CDS.3406 or Pseudomonas_E_sp._S3_bc03__testmultiplegenomes.RAST.CDS.258 or Pseudomonas_E_sp._S3_bc03__testmultiplegenomes.RAST.CDS.5527 or Pseudomonas_E_sp._S3_bc03__testmultiplegenomes.RAST.CDS.1347.
- H2O + NAD+ + D-Glyceraldehyde => 2 H+ + NADH + glyc_R in the cytosol. D Glyceraldehyde NAD plus oxidoreductase (EC 1.2.1.3), encoded by Pseudomonas_E_sp._S3_bc03__testmultiplegenomes.RAST.CDS.3168 or Pseudomonas_E_sp._S3_bc03__testmultiplegenomes.RAST.CDS.2974 or Pseudomonas_E_sp._S3_bc03__testmultiplegenomes.RAST.CDS.3538 or Pseudomonas_E_sp._S3_bc03__testmultiplegenomes.RAST.CDS.682 or Pseudomonas_E_sp._S3_bc03__testmultiplegenomes.RAST.CDS.3599 or Pseudomonas_E_sp._S3_bc03__testmultiplegenomes.RAST.CDS.237 or Pseudomonas_E_sp._S3_bc03__testmultiplegenomes.RAST.CDS.969.

Subsystem: Glycerolipid metabolism